Model Exported from COBRA Toolbox (emilpaulitz/PCM): MetaCyc:NAD salvage pathway V (PNC V cycle)
Organism: an organism or community that the file does not name
4 reactions.

1. deamido-NAD+:L-glutamine amido-ligase (AMP-forming) (R00257), EC 6.3.5.1
   H2O, water + Adenosine 5-triphosphate + Glutamine + Deamino-NAD+ + 0.447453 prot_standard → Adenosine 5-monophosphate + Diphosphate, Pyrophosphate + Glutamate + H+, proton + NAD+  (chloroplast)
   Note: Evidence and GPR from Uniprot or BRENDA

2. nicotinamide amidohydrolase (R01268), EC 3.5.1.19
   H2O, water + H+, proton + Nicotinamide + 0.447453 prot_standard → Nicotinate + Ammonia  (chloroplast)
   Note: Evidence and GPR from Uniprot or BRENDA

3. 5-phospho-alpha-D-ribose 1-diphosphate:nicotinate ligase (ADP, diphosphate-forming) (R01724), EC 6.3.4.21
   H2O, water + Adenosine 5-triphosphate + Nicotinate + 5-Phosphoribosyl 1-pyrophosphate + 0.447453 prot_standard → Adenosine 5-diphosphate + Orthophosphate + Diphosphate, Pyrophosphate + H+, proton + Nicotinic acid ribonucleotide  (chloroplast)
   Note: Evidence and GPR from Uniprot or BRENDA

4. ATP:nicotinamide-nucleotide adenylyltransferase (R03005), EC 2.7.7.1, 2.7.7.18
   Adenosine 5-triphosphate + H+, proton + Nicotinic acid ribonucleotide + 0.447453 prot_standard → Diphosphate, Pyrophosphate + Deamino-NAD+  (chloroplast)
   Note: Evidence and GPR from Uniprot or BRENDA